Terpenoid backbone biosynthesis in Roseburia inulinivorans DSM 16841
Subsystem of . (ModelSEED/MicrobiomeNotebooks), a genome-scale metabolic model of Roseburia inulinivorans DSM 16841. It holds 13 reactions and 8 genes.
The model file names no subsystems; reactions are grouped by the subsystem or pathway that their identifiers have in BiGG, VMH, KEGG or MetaCyc, so a group may be only a fragment of its pathway.

reaction | equation | compartment | EC | gene rule | PMID
rxn04996_c0: dimethyallyl diphosphate:NADP+ oxidoreductase | NADPH + H+ + 1-Hydroxy-2-methyl-2-butenyl 4-diphosphate => H2O + NADP + DMAPP | cytosol | 1.17.1.2 | ANKNCD_15120 | -
rxn00830_c0: Isopentenyl-diphosphate delta3-delta2-isomerase | Isopentenyldiphosphate <=> DMAPP | cytosol | 5.3.3.2 | ANKNCD_08905 | -
rxn01213_c0: Dimethylallyl-diphosphate:isopentenyl-diphosphate | Isopentenyldiphosphate + DMAPP => PPi + H+ + Geranyldiphosphate | cytosol | 2.5.1.1 | - | -
rxn01466_c0: Geranyl-diphosphate:isopentenyl-diphosphate geranyltrans-transferase | Isopentenyldiphosphate + Geranyldiphosphate => PPi + H+ + Farnesyldiphosphate | cytosol | 2.5.1.10 | ANKNCD_13305 | -
rxn16108_c0: (2E,6E)-farnesyl-diphosphate:isopentenyl-diphosphate farnesyltranstransferase (adding 4 isopentenyl units) | 4 Isopentenyldiphosphate + Farnesyldiphosphate => 4 PPi + 4 H+ + all-trans-Heptaprenyl diphosphate | cytosol | 2.5.1.30 | ANKNCD_10375 | -
rxn01486_c0: trans,trans-Farnesyl-diphosphate:isopentenyl-diphosphate farnesyltranstransferase | Isopentenyldiphosphate + Farnesyldiphosphate => PPi + H+ + Geranylgeranyl diphosphate | cytosol | 2.5.1.29 | - | -
rxn03958_c0: 1-Deoxy-D-xylulose-5-phosphate isomeroreductase | NADP + 2-C-methyl-D-erythritol4-phosphate <=> NADPH + H+ + 1-deoxy-D-xylulose5-phosphate | cytosol | 1.1.1.267 | ANKNCD_13910 | -
rxn08352_c0: 1-hydroxy-2-methyl-2-(E)-butenyl 4-diphosphate reductase (dmpp) | NADH + H+ + 1-Hydroxy-2-methyl-2-butenyl 4-diphosphate => H2O + NAD + DMAPP | cytosol | 1.17.1.2 | ANKNCD_15120 or ANKNCD_15120 | -
rxn08756_c0: isopentenyl-diphosphate:NAD+ oxidoreductase | NADH + H+ + 1-Hydroxy-2-methyl-2-butenyl 4-diphosphate => H2O + NAD + Isopentenyldiphosphate | cytosol | 1.17.1.2 | ANKNCD_15120 | -
rxn03907_c0: CTP: 2-C-Methyl-D-erythritol 4-phosphate cytidylyltransferase | CTP + 2-C-methyl-D-erythritol4-phosphate => PPi + 4--cytidine5-diphospho-2-C-methyl-D-erythritol | cytosol | 2.7.7.60 | ANKNCD_07385 | -
rxn03908_c0: ATP:4-(Cytidine 5'-diphospho)-2-C-methyl-D-erythritol 2-phosphotransferase | ATP + 4--cytidine5-diphospho-2-C-methyl-D-erythritol => ADP + H+ + 2-phospho-4--cytidine5-diphospho-2-C-methyl-D-erythritol | cytosol | 2.7.1.148 | ANKNCD_19060 | -
rxn03910_c0: 2-Phospho-4-(cytidine 5'-diphospho)-2-C-methyl-D-erythritol CMP-lyase (cyclizing) | 2-phospho-4--cytidine5-diphospho-2-C-methyl-D-erythritol <=> CMP + 2-C-methyl-D-erythritol2-4-cyclodiphosphate | cytosol | 4.6.1.12 | ANKNCD_10740 | -
rxn04113_c0: isopentenyl-diphosphate:NAD(P)+ oxidoreductase | NADPH + H+ + 1-Hydroxy-2-methyl-2-butenyl 4-diphosphate => H2O + NADP + Isopentenyldiphosphate | cytosol | 1.17.1.2 | ANKNCD_15120 or ANKNCD_15120 | -

Genes: ANKNCD_15120, ANKNCD_13910, ANKNCD_08905, ANKNCD_10740, ANKNCD_19060, ANKNCD_07385, ANKNCD_13305, ANKNCD_10375